Folate metabolism in Blautia torques ERR1022325
Subsystem of AGORA2 Blautia torques ERR1022325, a genome-scale metabolic model of Blautia torques ERR1022325, version 2.01. It holds 20 reactions and 14 genes.

reaction | equation | compartment | EC | gene rule | PMID
4-amino-4-deoxychorismate synthase | chorismate + L-glutamine → 4-amino-4-deoxychorismate + L-glutamate | cytosol | 2.6.1.85 | ERR1022325.contigs.RAST.CDS.2518 | -
dihydrofolate synthase | ATP + Dihydropteroate + L-glutamate → ADP + 7,8-Dihydrofolate + H+ + phosphate | cytosol | 6.3.2.12 | (ERR1022325.contigs.RAST.CDS.1822 or ERR1022325.contigs.RAST.CDS.266) and (ERR1022325.contigs.RAST.CDS.266 or ERR1022325.contigs.RAST.CDS.1822) | -
dihydrofolate reductase | 7,8-Dihydrofolate + NADP+ ⇌ Folate + NADPH | cytosol | 1.5.1.3 | ERR1022325.contigs.RAST.CDS.2468 | -
Dihydrofolate Reductase | 7,8-Dihydrofolate + H+ + NADPH ⇌ NADP+ + 5,6,7,8-Tetrahydrofolate | cytosol | 1.5.1.3 | ERR1022325.contigs.RAST.CDS.2468 | -
TetrahydrofolateL-glutamate gamma-ligase (ADP-forming) | ATP + L-glutamate + 5,6,7,8-Tetrahydrofolate → ADP + H+ + phosphate + Tetrahydrofolyl-[Glu](2) | cytosol | 6.3.2.17 | (ERR1022325.contigs.RAST.CDS.1822 or ERR1022325.contigs.RAST.CDS.266) and (ERR1022325.contigs.RAST.CDS.1822 or ERR1022325.contigs.RAST.CDS.266) | -
Formate-Tetrahydrofolate Ligase | ATP + Formate + 5,6,7,8-Tetrahydrofolate → 10-Formyltetrahydrofolate + ADP + phosphate | cytosol | 6.3.2.17 | ERR1022325.contigs.RAST.CDS.2348 | -
Folylpolyglutamate Synthetase (10Fthf) | 10-Formyltetrahydrofolate + ATP + 4 L-glutamate → 10-formyltetrahydrofolate-[Glu](5) + ADP + 3 H2O + H+ + phosphate | cytosol | 6.3.2.17 | (ERR1022325.contigs.RAST.CDS.266 or ERR1022325.contigs.RAST.CDS.1822) and (ERR1022325.contigs.RAST.CDS.1822 or ERR1022325.contigs.RAST.CDS.266) | -
Methenyltetrahydrofolate Cyclohydrolase | H2O + 5,10-Methenyltetrahydrofolate ⇌ 10-Formyltetrahydrofolate + H+ | cytosol | 3.5.4.9 | ERR1022325.contigs.RAST.CDS.2348 or (ERR1022325.contigs.RAST.CDS.2347 and ERR1022325.contigs.RAST.CDS.2347) | -
alkaline phosphatase (Dihydroneopterin) | 7,8-dihydroneopterin 3-triphosphate(4-) + 3 H2O → Dihydroneopterin + 2 H+ + 3 phosphate | cytosol | 3.1.3.1 | ERR1022325.contigs.RAST.CDS.1607 or ERR1022325.contigs.RAST.CDS.264 | -
Meso-diaminopimelate D-dehydrogenase | meso-2,6-Diaminoheptanedioate + H2O + NADP+ ⇌ H+ + L-2-Amino-6-oxopimelate + NADPH + Ammonium | cytosol | 1.4.1.16 | ERR1022325.contigs.RAST.CDS.681 | -
dihydropteroate synthase | 2-Amino-4-hydroxy-6-hydroxymethyl-7,8-dihydropteridine + 4-Aminobenzoate → Dihydropteroate + H2O | cytosol | 2.5.1.15 | ERR1022325.contigs.RAST.CDS.263 | -
5-Formethyltetrahydrofolate Cyclo-Ligase | 5-formyltetrahydrofolate(2-) + ATP → ADP + 5,10-Methenyltetrahydrofolate + phosphate | cytosol | 6.3.3.2 | ERR1022325.contigs.RAST.CDS.530 | -
Methylenetetrahydrofolate Dehydrogenase (NADP) | 5,10-Methylenetetrahydrofolate + NADP+ ⇌ 5,10-Methenyltetrahydrofolate + NADPH | cytosol | 1.5.1.5 | ERR1022325.contigs.RAST.CDS.2347 and ERR1022325.contigs.RAST.CDS.2347 | -
2-amino-4-hydroxy-6-hydroxymethyldihydropteridine diphosphokinase | 2-Amino-4-hydroxy-6-hydroxymethyl-7,8-dihydropteridine + ATP → 2-Amino-4-hydroxy-6-hydroxymethyl-7,8-dihydropteridine diphosphate + AMP + H+ | cytosol | 2.7.6.3 | ERR1022325.contigs.RAST.CDS.262 | -
dihydropteroate synthase | 2-Amino-4-hydroxy-6-hydroxymethyl-7,8-dihydropteridine diphosphate + 4-Aminobenzoate → Dihydropteroate + Diphosphate | cytosol | 2.5.1.15 | ERR1022325.contigs.RAST.CDS.263 | -
methylenetetrahydrofolate reductase NADPH2 | 5-Methyltetrahydrofolate + NADP+ ⇌ 2 H+ + 5,10-Methylenetetrahydrofolate + NADPH | cytosol | 1.5.1.20 | ERR1022325.contigs.RAST.CDS.1219 | -
GTP 7, 8-8, 9-Dihydrolase | GTP + H2O → Formamidopyrimidine nucleoside triphosphate | cytosol | 3.5.4.16 | ERR1022325.contigs.RAST.CDS.265 | -
Formamidopyrimidine Nucleoside Triphosphate 7, 8-8, 9-Dihydrolase | Formamidopyrimidine nucleoside triphosphate + H2O → 2,5-Diaminopyrimidine nucleoside triphosphate + Formate + H+ | cytosol | 3.5.4.16 | ERR1022325.contigs.RAST.CDS.265 | -
GTP 7, 8-8, 9-Dihydrolase | 2,5-Diaminopyrimidine nucleoside triphosphate → 2,5-Diamino-6-(5-triphosphoryl-3,4-trihydroxy-2-oxopentyl)- amino-4-oxopyrimidine | cytosol | 3.5.4.16 | ERR1022325.contigs.RAST.CDS.265 | -
2-Amino-4-Hydroxy-6- (Erythro-1, 2, 3-Trihydroxypropyl) Dihydropteridine Triphosphate 7, 8-8, 9-Dihydrolase | 7,8-dihydroneopterin 3-triphosphate(4-) + H2O → 2,5-Diamino-6-(5-triphosphoryl-3,4-trihydroxy-2-oxopentyl)- amino-4-oxopyrimidine | cytosol | 3.5.4.16 | ERR1022325.contigs.RAST.CDS.265 | -

Genes: ERR1022325.contigs.RAST.CDS.2518, ERR1022325.contigs.RAST.CDS.1607, ERR1022325.contigs.RAST.CDS.264, ERR1022325.contigs.RAST.CDS.681, ERR1022325.contigs.RAST.CDS.2468, ERR1022325.contigs.RAST.CDS.1822, ERR1022325.contigs.RAST.CDS.266, ERR1022325.contigs.RAST.CDS.263, ERR1022325.contigs.RAST.CDS.530, ERR1022325.contigs.RAST.CDS.2348, ERR1022325.contigs.RAST.CDS.262, ERR1022325.contigs.RAST.CDS.1219, ERR1022325.contigs.RAST.CDS.2347, ERR1022325.contigs.RAST.CDS.265